One subsystem of 90245.4 (emmamglass/Bacterial_Pathogens_GENRE_Database), a genome-scale metabolic model of Oligella urethralis: 20 reactions and 21 genes.
The model file names no subsystems; reactions are grouped by the subsystem or pathway that their identifiers have in BiGG, VMH, KEGG or MetaCyc, so a group may be only a fragment of its pathway.
Gene identifiers with a prefix, such as our:CEQ07_10010, appear to be sequence matches in KEGG and can belong to other species.

1. sedoheptulose 7-phosphate isomerase, EC 5.3.1.28
   Sedoheptulose7-phosphate ⇌ D-Glycero-D-manno-heptose7-phosphate  (cytosol)
   Genes: our:CEQ07_10010

2. D-glycero-D-manno-heptose 7-phosphate kinase, EC 2.7.1.167
   ATP + D-Glycero-D-manno-heptose7-phosphate ⇌ ADP + H+ + D-Glycero-D-manno-heptose1-7-bisphosphate  (cytosol)
   Genes: our:CEQ07_07150

3. D-Glycero-Beta-D-Manno-Heptose 1,7-Bisphosphate 7-Phosphohydrolase, EC 3.1.3.82
   D-Glycero-D-manno-heptose1-7-bisphosphate + H2O ⇌ Phosphate + D-Glycero-D-manno-heptose1-phosphate  (cytosol)
   Genes: our:CEQ07_03070

4. D-glycero-D-manno-hepose 1-phosphate adenyltransferase, EC 2.7.7.70
   D-Glycero-D-manno-heptose1-phosphate + ATP → PPi + ADP-D-glycero-D-manno-heptose  (cytosol)
   Genes: our:CEQ07_09790

5. ADP-D-glycero-D-manno-heptose 6-epimerase, EC 5.1.3.20
   ADP-D-glycero-D-manno-heptose ⇌ ADP-L-glycero-D-manno-heptose  (cytosol)
   Genes: our:CEQ07_07145

6. D-glycero-alpha-D-manno-heptose 7-phosphate aldose-ketose-isomerase, EC 5.3.1.28
   Sedoheptulose7-phosphate ⇌ (5R)-5-[(1R)-1-hydroxy-2-(phosphonatooxy)ethyl]-alpha-D-lyxopyranose  (cytosol)
   Genes: our:CEQ07_10010

7. Udp-2,3-Diacylglucosamine Pyrophosphatase, EC 3.6.1.54
   H2O + UDP-2,3-bis(3-hydroxytetradecanoyl)glucosamine → 2 H+ + UMP + Lipid X  (cytosol)
   Genes: our:CEQ07_07760

8. Udp-2,3-Bis(3-Hydroxytetradecanoyl)Glucosamine:2,3-Bis-(3-Hydroxytetradecanoyl)-Alpha-D-Glucosaminyl-1-Phosphate 2,3-Bis(3-Hydroxytetradecanoyl)-Glucosaminyltransferase, EC 2.4.1.182
   UDP-2,3-bis(3-hydroxytetradecanoyl)glucosamine + Lipid X ⇌ Lipid A disaccharide + UDP  (cytosol)
   Genes: our:CEQ07_05885

9. Lipid-A 4'-Kinase, EC 2.7.1.130
   Lipid A disaccharide + ATP ⇌ Lipid IV(A) + ADP + H+  (cytosol)
   Genes: our:CEQ07_08135 or nst:Nstercoris_02039

10. Cmp-3-Deoxy-D-Manno-Oct-2-Ulosonate:Lipid Iva 3-Deoxy-D-Manno-Oct-2-Ulosonate Transferase, EC 2.4.99.12
   CMP-KDO + Lipid IV(A) ⇌ KDO-lipid IV(A) + CMP + H+  (cytosol)
   Genes: hhl:Halha_2401 or our:CEQ07_10190

11. Cmp-3-Deoxy-D-Manno-Oct-2-Ulosonate:(Kdo)-Lipid Iva 3-Deoxy-D-Manno-Oct-2-Ulosonate Transferase, EC 2.4.99.13
   KDO-lipid IV(A) + CMP-KDO ⇌ kdo2-lipid iva + CMP + H+  (cytosol)
   Genes: hhl:Halha_2401 or our:CEQ07_10190

12. LAUROYLACYLTRAN-RXN, EC 2.3.1.-, 2.3.1.241
   kdo2-lipid iva + Dodecanoyl-ACP ⇌ Lauroyl-KDO2-lipid IV(A) + ACP  (cytosol)
   Genes: our:CEQ07_01815

13. (R)-3-Hydroxytetradecanoly-[Acyl-Carrier-Protein]:Udp-N-Acetyl-Glucosamine 3-O-(3-Hydroxytetradecanoyl)Transferase, EC 2.3.1.129
   UDP-N-acetylglucosamine + H+ + HMA ⇌ UDP-3-O-(beta-hydroxymyristoyl)-N-acetylglucosamine + ACP  (cytosol)
   Genes: our:CEQ07_05890

14. LpxC deacetylase, EC 3.5.1.108
   UDP-3-O-(beta-hydroxymyristoyl)-N-acetylglucosamine + H2O ⇌ UDP-3-O-(beta-hydroxymyristoyl)-D-glucosamine + Acetate  (cytosol)
   Genes: bhp:BHAMNSH16_10135 or our:CEQ07_02295

15. (3R)-3-Hydroxymyristoyl-[Acyl-Carrier Protein]:Udp-3-O-[(3R)-3-Hydroxymyristoyl]-Alpha-D-Glucosamine N-Acetyltransferase, EC 2.3.1.191
   UDP-2,3-bis(3-hydroxytetradecanoyl)glucosamine + ACP ⇌ UDP-3-O-(beta-hydroxymyristoyl)-D-glucosamine + HMA  (cytosol)
   Genes: our:CEQ07_05900

16. Atp:(Kdo)-Lipid Iva 3-Deoxy-Alpha-D-Manno-Oct-2-Ulopyranose 4-Phosphotransferase, EC 2.7.1.166
   ATP + KDO-lipid IV(A) ⇌ 4-O-Phospho-alpha-Kdo-(2->6)-lipid IVA + ADP + H+  (cytosol)
   Genes: our:CEQ07_07400

17. 2-Dehydro-3-deoxy-D-octonate-8-phosphate, EC 2.5.1.55, 4.1.2.16
   H2O + Phosphoenolpyruvate + D-Arabinose5-phosphate → Phosphate + 3-Deoxy-D-manno-octulosonate8-phosphate  (cytosol)
   Genes: our:CEQ07_06550

18. 3-Deoxy-Manno-Octulosonate-8-Phosphatase, EC 3.1.3.45
   3-Deoxy-D-manno-octulosonate8-phosphate + H2O → Phosphate + KDO  (cytosol)
   Genes: our:CEQ07_09840

19. CTP:3-deoxy-D-manno-octulosonate cytidylyltransferase, EC 2.7.7.38
   KDO + CTP → CMP-KDO + PPi + H+  (cytosol)
   Genes: lyj:FKV23_08795 or our:CEQ07_08145

20. D-Glycero-Alpha-D-Manno-Heptose 1,7-Bisphosphate 7-Phosphohydrolase, EC 3.1.3.83
   (5R)-5-[(1R)-1-hydroxy-2-(phosphonatooxy)ethyl]-1-O-phosphonato-alpha-D-lyxopyranose + H2O ⇌ 1-O-phosphonato-D-glycero-alpha-D-manno-heptopyranose + Phosphate  (cytosol)
   Genes: our:CEQ07_03070

Subsystem: Lipopolysaccharide biosynthesis